One subsystem of AGORA2 Streptococcus pneumoniae GA52612, a genome-scale metabolic model of Streptococcus pneumoniae GA52612, version 2.01: 54 reactions and 25 genes.

- AMP + ATP <=> 2 ADP in the cytosol. Adenylate Kinase (EC 2.7.4.3), encoded by 760858.3.214_17.peg.
- AMP + triphosphate(5-) <=> ADP + Diphosphate in the cytosol. adenylate kinase (Inorganic triphosphate) (EC 2.7.4.3), encoded by CN19_RS04215.
- AMP + GTP <=> ADP + GDP in the cytosol. Adentylate Kinase (GTP) (EC 2.7.4.10, 2.7.4.4), encoded by 760858.3.214_17.peg.
- ATP => 3,5-cyclic AMP(1-) + Diphosphate in the cytosol. Adenylate Cyclase (EC 4.6.1.1), encoded by CN19_RS12360 or CN19_RS12360.
- ADPribose + H2O => AMP + 2 H+ + alpha-D-Ribose 5-phosphate in the cytosol. ADPribose Diphosphatase (EC 3.6.1.13), encoded by CN19_RS07500.
- H2O + adenosine 3,5-bismonophosphate(4-) => AMP + phosphate in the cytosol. 3, 5-Bisphosphate Nucleotidase (EC 3.1.3.7, 3.1.3.97), no gene assigned.
- ATP + Cytidine => ADP + CMP + H+ in the cytosol. ATPcytidine 5-Phosphotransferase (EC 2.7.1.213, 2.7.1.48), encoded by CN19_RS07695.
- Cytidine + GTP => CMP + GDP + H+ in the cytosol. cytidine kinase (GTP) (EC 2.7.1.213, 2.7.1.48), encoded by CN19_RS07695.
- ATP + CMP <=> ADP + CDP in the cytosol. Cytidylate Kinase (CMP) (EC 2.7.4.14, 2.7.4.25), encoded by CN19_RS09595.
- AMP + CTP <=> ADP + CDP in the cytosol. adenylate kinase (CTP), encoded by 760858.3.214_17.peg.
- ATP + CDP <=> ADP + CTP in the cytosol. Nucleoside-Diphosphate Kinase (ATP:CDP) (EC 2.7.4.6), encoded by CN19_RS11250.
- CTP + Reduced thioredoxin => dCTP + H2O + Oxidized thioredoxin in the cytosol. ribonucleoside-triphosphate reductase (CTP) (EC 1.17.4.2), encoded by CN19_RS04080.
- AMP + dCTP <=> ADP + dCDP in the cytosol. adenylate kinase (dCTP), encoded by 760858.3.214_17.peg.
- ATP + dCMP <=> ADP + dCDP in the cytosol. Cytidylate Kinase (dCMP) (EC 2.7.4.13, 2.7.4.14, 2.7.4.25), encoded by CN19_RS09595.
- ATP + dCDP <=> ADP + dCTP in the cytosol. Nucleoside-Diphosphate Kinase (ATP:dCDP) (EC 2.7.4.6), encoded by CN19_RS11250.
- CDP + Reduced thioredoxin => dCDP + H2O + Oxidized thioredoxin in the cytosol. Ribonucleoside-Diphosphate Reductase (CDP) (EC 1.17.4.1), encoded by CN19_RS03880 and CN19_RS07575 and CN19_RS07570.
- ATP + dGMP <=> ADP + dGDP in the cytosol. Deoxyguanylate Kinase (dGMP:ATP) (EC 2.7.4.12, 2.7.4.13, 2.7.4.8), encoded by CN19_RS10185.
- AMP + dGTP <=> ADP + dGDP in the cytosol. adenylate kinase (dGTP), encoded by 760858.3.214_17.peg.
- ATP + dGDP <=> ADP + dGTP in the cytosol. Nucleoside-Diphosphate Kinase (ATP:dGDP) (EC 2.7.4.6), encoded by CN19_RS11250.
- ATP + Deoxyuridine => ADP + dUMP + H+ in the cytosol. Deoxyuridine Kinase (ATP:Deoxyuridine) (EC 2.7.1.145, 2.7.1.21), encoded by CN19_RS12010.
- dUMP + 5,10-Methylenetetrahydrofolate => 7,8-Dihydrofolate + dTMP in the cytosol. Thymidylate Synthase (EC 2.1.1.45), encoded by 760858.3.605_20.peg.
- ATP + dTMP => ADP + dTDP in the cytosol. DTMP Kinase (EC 2.7.4.12, 2.7.4.13, 2.7.4.9), encoded by CN19_RS07260.
- AMP + dTTP <=> ADP + dTDP in the cytosol. adenylate kinase (dTTP), encoded by 760858.3.214_17.peg.
- ATP + dTDP <=> ADP + dTTP in the cytosol. Nucleoside-Diphosphate Kinase (ATP:dTDP) (EC 2.7.4.6), encoded by CN19_RS11250.
- Deoxyuridine + phosphate <=> 2-Deoxy-D-ribose 1-phosphate + uracil in the cytosol. Deoxyuridine Phosphorylase (EC 2.4.2.1, 2.4.2.2, 2.4.2.3, 2.4.2.4), encoded by (CN19_RS06730 or CN19_RS06750) or CN19_RS06780.
- ATP + GDP <=> ADP + GTP in the cytosol. Nucleoside-Diphosphate Kinase (ATP:GDP) (EC 2.7.4.6), encoded by CN19_RS11250.
- ATP + UDP <=> ADP + UTP in the cytosol. Nucleoside-Diphosphate Kinase (ATP:UDP) (EC 2.7.4.6), encoded by 760858.3.1687_16.peg.
- ATP + Ammonium + UTP => ADP + CTP + 2 H+ + phosphate in the cytosol. CTP Synthase (NH3) (EC 6.3.4.2), encoded by CN19_RS05265.
- Cytidine + UTP => CMP + H+ + UDP in the cytosol. UTPcytidine 5-phosphotransferase (EC 2.7.1.48), encoded by CN19_RS07695.
- Reduced thioredoxin + UTP => dUTP + H2O + Oxidized thioredoxin in the cytosol. ribonucleoside-triphosphate reductase (UTP) (EC 1.17.4.2), encoded by CN19_RS04080.
- AMP + dUTP <=> ADP + dUDP in the cytosol. adenylate kinase (dUTP), encoded by 760858.3.214_17.peg.
- ATP + dUDP <=> ADP + dUTP in the cytosol. Nucleoside-Diphosphate Kinase (ATP:dUDP) (EC 2.7.4.6), encoded by CN19_RS11250.
- AMP + UTP <=> ADP + UDP in the cytosol. Uridine triphosphate:AMP phosphotransferase (EC 2.7.4.10), encoded by 760858.3.214_17.peg.
- H2O + Guanosine 3,5-bis(diphosphate) => GDP + Diphosphate in the cytosol. guanosine-3,5-bis(diphosphate) 3-diphosphatase (EC 3.1.7.2), encoded by CN19_RS11625.
- Adenosine + phosphate <=> Adenine + alpha-D-Ribose 1-phosphate in the cytosol. Purine-Nucleoside Phosphorylase (Adenosine) (EC 2.4.2.1), encoded by CN19_RS06750 or CN19_RS06730.
- phosphate + xanthosine <=> alpha-D-Ribose 1-phosphate + Xanthine in the cytosol. Purine-Nucleoside Phosphorylase (Xanthosine) (EC 2.4.2.-, 2.4.2.1), encoded by CN19_RS06730 or CN19_RS06750.
- ADP + Reduced thioredoxin => dADP + H2O + Oxidized thioredoxin in the cytosol. Ribonucleoside-Diphosphate Reductase (ADP) (EC 1.17.4.1), encoded by CN19_RS07570 and CN19_RS07575 and CN19_RS03880.
- AMP + dATP <=> ADP + dADP in the cytosol. adenylate kinase (dATP), encoded by 760858.3.214_17.peg.
- dATP + GMP <=> dADP + GDP in the cytosol. guanylate kinase (GMPdATP) (EC 2.7.4.8), encoded by CN19_RS10185.
- ATP + dADP <=> ADP + dATP in the cytosol. Nucleoside-Diphosphate Kinase (ATP:dADP) (EC 2.7.4.6), encoded by CN19_RS11250.
- ATP + dAMP(2-) <=> ADP + dADP in the cytosol. ATP:AMP Phosphotransferase Ec:2.7.4.11, encoded by CN19_RS04215.
- GDP + Reduced thioredoxin => dGDP + H2O + Oxidized thioredoxin in the cytosol. Ribonucleoside-Diphosphate Reductase (GDP) (EC 1.17.4.1), encoded by CN19_RS03880 and CN19_RS07570 and CN19_RS07575.
- Reduced thioredoxin + UDP => dUDP + H2O + Oxidized thioredoxin in the cytosol. Ribonucleoside-Diphosphate Reductase (UDP) (EC 1.17.4.1), encoded by CN19_RS07575 and CN19_RS07570 and CN19_RS03880.
- ATP + Reduced thioredoxin => dATP + H2O + Oxidized thioredoxin in the cytosol. ribonucleoside-triphosphate reductase (ATP) (EC 1.17.4.2), encoded by CN19_RS04080.
- GTP + Reduced thioredoxin => dGTP + H2O + Oxidized thioredoxin in the cytosol. ribonucleoside-triphosphate reductase (GTP) (EC 1.17.4.2), encoded by CN19_RS04080.
- ATP + Thymidine => ADP + dTMP + H+ in the cytosol. Thymidine Kinase (ATP:Thymidine) (EC 2.7.1.145, 2.7.1.21), encoded by CN19_RS12010.
- ATP + UMP <=> ADP + UDP in the cytosol. UMP Kinase (EC 2.7.4.14, 2.7.4.22, 2.7.4.4), no gene assigned.
- L-aspartate + GTP + IMP => N6-(1,2-Dicarboxyethyl)-AMP + GDP + 2 H+ + phosphate in the cytosol. Adenylosuccinate Synthase (EC 6.3.4.4), encoded by 760858.3.5.peg.
- Cytidine + ITP(3-) => CMP + H+ + IDP(3-) in the cytosol. ITPcytidine 5-phosphotransferase (EC 2.7.4.14), encoded by CN19_RS09595.
- ATP + IDP(3-) <=> ADP + ITP(3-) in the cytosol. Nucleoside-Diphosphate Kinase (ATP:IDP) (EC 2.7.4.6), encoded by CN19_RS11250.
- ATP + GMP <=> ADP + GDP in the cytosol. Guanylate Kinase (GMP:ATP) (EC 2.7.4.8), encoded by CN19_RS10185.
- GMP + 2 H+ + NADPH => IMP + NADP+ + Ammonium in the cytosol. GMP Reductase (EC 1.7.1.7), encoded by 760858.3.987.peg.
- H2O + IMP + NAD+ => H+ + NADH + Xanthosine 5-phosphate in the cytosol. IMP Dehydrogenase (EC 1.1.1.205), encoded by 760858.3.1200_19.peg.
- ATP + L-glutamine + H2O + Xanthosine 5-phosphate => AMP + L-glutamate + GMP + 2 H+ + Diphosphate in the cytosol. GMP Synthase (EC 6.3.5.2), encoded by 760858.3.2117_17.peg.

Subsystem: Nucleotide interconversion